pentose phosphate pathway (non-oxidative branch) in an organism or community that the file does not name
Subsystem of Mergem of CHO translated to metanetx (mergem v1.1.0) (natJimenez/eukaryo_methods), a genome-scale metabolic model of an organism or community that the file does not name. It holds 5 reactions and 8 genes.

1. transaldolase (MNXR112107)
   D-sedoheptulose 7-phosphate + D-glyceraldehyde 3-phosphate ⇌ β-D-fructofuranose 6-phosphate + D-erythrose 4-phosphate  (cytosol)
   Genes: gp_EGW__ZERO____FIVE____FIVE____FOUR____THREE______FOUR____SIX______ONE__ or gp_EGW__ONE____TWO____EIGHT____EIGHT____TWO______FOUR____SIX______ONE__

2. transketolase (MNXR106812)
   D-erythrose 4-phosphate + D-xylulose 5-phosphate ⇌ β-D-fructofuranose 6-phosphate + D-glyceraldehyde 3-phosphate  (cytosol)
   Genes: gp_EGW__ZERO____ZERO____SEVEN____ZERO____SIX______FOUR____SIX______ONE__ or gp_EGV__NINE____TWO____ZERO____SEVEN____SIX______FOUR____SIX______ONE__ or gp_EGV__NINE____THREE____SEVEN____NINE____FIVE______FOUR____SIX______ONE__

3. transketolase (MNXR152016)
   D-sedoheptulose 7-phosphate + D-glyceraldehyde 3-phosphate ⇌ D-ribose 5-phosphate + D-xylulose 5-phosphate  (cytosol)
   Genes: gp_EGW__ZERO____ZERO____SEVEN____ZERO____SIX______FOUR____SIX______ONE__ or gp_EGV__NINE____TWO____ZERO____SEVEN____SIX______FOUR____SIX______ONE__ or gp_EGV__NINE____THREE____SEVEN____NINE____FIVE______FOUR____SIX______ONE__

4. ribulose-phosphate 3-epimerase (MNXR104083)
   D-ribulose 5-phosphate ⇌ D-xylulose 5-phosphate  (cytosol)
   Genes: gp_EGV__NINE____ONE____NINE____FOUR____FOUR______FOUR____SIX______ONE__

5. ribose-5-phosphate isomerase A (MNXR146354)
   D-ribose 5-phosphate ⇌ D-ribulose 5-phosphate  (cytosol)
   Genes: gp_EGW__ZERO____THREE____SIX____FIVE____SEVEN______FOUR____SIX______ONE__ or gp_EGW__ONE____TWO____ZERO____ZERO____ONE______FOUR____SIX______ONE__

Genes: gp_EGW__ZERO____FIVE____FIVE____FOUR____THREE______FOUR____SIX______ONE__, gp_EGW__ONE____TWO____EIGHT____EIGHT____TWO______FOUR____SIX______ONE__, gp_EGW__ZERO____THREE____SIX____FIVE____SEVEN______FOUR____SIX______ONE__, gp_EGW__ONE____TWO____ZERO____ZERO____ONE______FOUR____SIX______ONE__, gp_EGW__ZERO____ZERO____SEVEN____ZERO____SIX______FOUR____SIX______ONE__, gp_EGV__NINE____TWO____ZERO____SEVEN____SIX______FOUR____SIX______ONE__, gp_EGV__NINE____THREE____SEVEN____NINE____FIVE______FOUR____SIX______ONE__, gp_EGV__NINE____ONE____NINE____FOUR____FOUR______FOUR____SIX______ONE__